One subsystem of Lactobacillus plantarum strain TMW 1.25 (Tjmoutinho/Lactobacillus), a genome-scale metabolic model of Lactiplantibacillus plantarum: 3 reactions and 3 genes.
The model file names no subsystems; reactions are grouped by the subsystem or pathway that their identifiers have in BiGG, VMH, KEGG or MetaCyc, so a group may be only a fragment of its pathway.

- L-Glutamate <-> D-Glutamate in the cytosol. glutamate racemase (EC 5.1.1.3), encoded by 1590_._469_._peg_._1933 or 1590_._469_._peg_._1856.
- ATP + D-Glutamate + UDP-N-acetylmuramoyl-L-alanine -> ADP + Phosphate + H+ + UDP-N-acetylmuramoyl-L-alanyl-D-glutamate in the cytosol. UDP-N-acetylmuramoyl-L-alanine:D-glutamate ligase(ADP-forming) (EC 6.3.2.9), encoded by 1590_._469_._peg_._1866.
- ATP + L-Alanine + UDP-MurNAc -> ADP + Phosphate + H+ + UDP-N-acetylmuramoyl-L-alanine in the cytosol. UDP-N-acetylmuramate:L-alanine ligase (ADP-forming) (EC 6.3.2.8), no gene assigned.

Subsystem: D-Glutamine and D-glutamate metabolism